# Degradation of aromatic compounds - Acinetobacter baylyi
KEGG pathway aci01220
Organism: Acinetobacter baylyi (Prokaryotes > Bacteria > other Gammaproteobacteria > Acinetobacter)
Projected from a reference pathway through KEGG orthologs, so not all of it need apply to this organism.
Class: Pathway map

[Benzoate degradation, benzoate => catechol / methylbenzoate => methylcatechol (module M00551, complete in this genome)]
1. Benzoate => (1R,6S)-1,6-Dihydroxycyclohexa-2,4-diene-1-carboxylate. Benzoate + NADH + H+ + Oxygen <=> (1R,6S)-1,6-Dihydroxycyclohexa-2,4-diene-1-carboxylate + NAD+ (R05621, EC 1.14.12.10). Catalysed by benzoate/toluate 1,2-dioxygenase subunit alpha: benA (ACIAD1436); benzoate/toluate 1,2-dioxygenase subunit beta: benB (ACIAD1437); benzoate/toluate 1,2-dioxygenase reductase component: benC (ACIAD1438).
2. (1R,6S)-1,6-Dihydroxycyclohexa-2,4-diene-1-carboxylate => Catechol. (1R,6S)-1,6-Dihydroxycyclohexa-2,4-diene-1-carboxylate + NAD+ <=> Catechol + NADH + CO2 + H+ (R00813, EC 1.3.1.25). Catalysed by dihydroxycyclohexadiene carboxylate dehydrogenase: benD (ACIAD1439).
3. New starting compound: Toluate => cis-1,2-Dihydroxy-4-methylcyclohexa-3,5-diene-1-carboxylate. Toluate + Oxygen + NADH + H+ <=> cis-1,2-Dihydroxy-4-methylcyclohexa-3,5-diene-1-carboxylate + NAD+ (R05290, EC 1.14.12.-). Catalysed by benzoate/toluate 1,2-dioxygenase subunit alpha: benA; benzoate/toluate 1,2-dioxygenase subunit beta: benB; benzoate/toluate 1,2-dioxygenase reductase component: benC.
4. cis-1,2-Dihydroxy-4-methylcyclohexa-3,5-diene-1-carboxylate => 4-Methylcatechol. cis-1,2-Dihydroxy-4-methylcyclohexa-3,5-diene-1-carboxylate + NAD+ <=> 4-Methylcatechol + CO2 + NADH + H+ (R05292, EC 1.3.1.67). Catalysed by dihydroxycyclohexadiene carboxylate dehydrogenase: benD.
5. New starting compound: o-Toluate => 1,2-Dihydroxy-6-methylcyclohexa-3,5-dienecarboxylate. o-Toluate + Oxygen + NADH + H+ <=> 1,2-Dihydroxy-6-methylcyclohexa-3,5-dienecarboxylate + NAD+ (R05428, EC 1.14.12.-). Catalysed by benzoate/toluate 1,2-dioxygenase subunit alpha: benA; benzoate/toluate 1,2-dioxygenase subunit beta: benB; benzoate/toluate 1,2-dioxygenase reductase component: benC.
6. 1,2-Dihydroxy-6-methylcyclohexa-3,5-dienecarboxylate => 2,3-Dihydroxytoluene. 1,2-Dihydroxy-6-methylcyclohexa-3,5-dienecarboxylate + NAD+ <=> 2,3-Dihydroxytoluene + NADH + CO2 + H+ (R05314, EC 1.3.1.68). Catalysed by dihydroxycyclohexadiene carboxylate dehydrogenase: benD.
7. New starting compound: m-Methylbenzoate => 1,6-Dihydroxy-5-methylcyclohexa-2,4-dienecarboxylate. m-Methylbenzoate + NADH + Oxygen + H+ <=> 1,6-Dihydroxy-5-methylcyclohexa-2,4-dienecarboxylate + NAD+ (R05665, EC 1.14.12.-). Catalysed by benzoate/toluate 1,2-dioxygenase subunit alpha: benA; benzoate/toluate 1,2-dioxygenase subunit beta: benB; benzoate/toluate 1,2-dioxygenase reductase component: benC.
8. 1,6-Dihydroxy-5-methylcyclohexa-2,4-dienecarboxylate => 2,3-Dihydroxytoluene. 1,6-Dihydroxy-5-methylcyclohexa-2,4-dienecarboxylate + NAD+ <=> 2,3-Dihydroxytoluene + CO2 + NADH + H+ (R05309, EC 1.3.1.-). Catalysed by dihydroxycyclohexadiene carboxylate dehydrogenase: benD.

[Catechol ortho-cleavage, catechol => 3-oxoadipate (module M00568, complete in this genome)]
1. Catechol => cis,cis-Muconate. Catechol + Oxygen <=> cis,cis-Muconate (R00817, EC 1.13.11.1). Catalysed by catechol 1,2-dioxygenase: catA (ACIAD1442).
2. cis,cis-Muconate <=> (S)-5-Oxo-2,5-dihydrofuran-2-acetate (R06989, EC 5.5.1.1). Catalysed by muconate cycloisomerase: catB (ACIAD1446).
3. (S)-5-Oxo-2,5-dihydrofuran-2-acetate <=> 2-Oxo-2,3-dihydrofuran-5-acetate (R06990, EC 5.3.3.4). Catalysed by muconolactone D-isomerase: catC (ACIAD1447).
4. 2-Oxo-2,3-dihydrofuran-5-acetate => 3-Oxoadipate. 2-Oxo-2,3-dihydrofuran-5-acetate + H2O <=> 3-Oxoadipate (R02991, EC 3.1.1.24). Catalysed by 3-oxoadipate enol-lactonase: catD (ACIAD1451), pcaD (ACIAD1708).

[Xylene degradation, xylene => methylbenzoate (module M00537, partly present)]
1. p-Xylene => 4-Methylbenzyl alcohol. Reaction R05288. No gene is listed for this step.
2. 4-Methylbenzyl alcohol => p-Tolualdehyde. 4-Methylbenzyl alcohol + NAD+ <=> p-Tolualdehyde + NADH + H+ (R05282, EC 1.1.1.90). Catalysed by aryl-alcohol dehydrogenase: areB (ACIAD1429), ACIAD1578.
3. p-Tolualdehyde => Toluate. p-Tolualdehyde + NADP+ + H2O <=> Toluate + NADPH + H+ (R05289, EC 1.2.1.28). Catalysed by benzaldehyde dehydrogenase (NAD): areC (ACIAD1430).
4. New starting compound: o-Xylene => 2-Methylbenzyl alcohol. Reaction R05442. No gene is listed for this step.
5. 2-Methylbenzyl alcohol => 2-Methylbenzaldehyde. 2-Methylbenzyl alcohol + NAD+ <=> 2-Methylbenzaldehyde + NADH + H+ (R05348, EC 1.1.1.90). Catalysed by aryl-alcohol dehydrogenase: areB, ACIAD1578.
6. 2-Methylbenzaldehyde => o-Toluate. 2-Methylbenzaldehyde + NADP+ + H2O <=> o-Toluate + NADPH + H+ (R05663, EC 1.2.1.28). Catalysed by benzaldehyde dehydrogenase (NAD): areC.
7. New starting compound: m-Xylene => 3-Methylbenzyl alcohol. Reaction R05443. No gene is listed for this step.
8. 3-Methylbenzyl alcohol => 3-Methylbenzaldehyde. 3-Methylbenzyl alcohol + NAD+ <=> 3-Methylbenzaldehyde + NADH + H+ (R05347, EC 1.1.1.90). Catalysed by aryl-alcohol dehydrogenase: areB, ACIAD1578.
9. 3-Methylbenzaldehyde => m-Methylbenzoate. 3-Methylbenzaldehyde + NADP+ + H2O <=> m-Methylbenzoate + NADPH + H+ (R05664, EC 1.2.1.28). Catalysed by benzaldehyde dehydrogenase (NAD): areC.

[Toluene degradation, toluene => benzoate (module M00538, partly present)]
1. Toluene => Benzyl alcohol. Reaction R02550. No gene is listed for this step.
2. Benzyl alcohol => Benzaldehyde. Benzyl alcohol + NAD+ <=> Benzaldehyde + NADH + H+ (R01763, EC 1.1.1.90). Catalysed by aryl-alcohol dehydrogenase: areB, ACIAD1578.
3. Benzaldehyde => Benzoate. Benzaldehyde + NAD+ + H2O <=> Benzoate + NADH + H+ (R01419, EC 1.2.1.28). Catalysed by benzaldehyde dehydrogenase (NAD): areC.

[Further reactions]
- trans-Cinnamate => cis-3-(3-Carboxyethenyl)-3,5-cyclohexadiene-1,2-diol. trans-Cinnamate + Oxygen + NADH + H+ <=> cis-3-(3-Carboxyethenyl)-3,5-cyclohexadiene-1,2-diol + NAD+ (R06783, EC 1.14.12.19). Catalysed by 3-phenylpropionate/trans-cinnamate dioxygenase ferredoxin reductase component: ACIAD1580.
- 5-Carboxymethyl-2-hydroxymuconate <=> 5-Carboxy-2-oxohept-3-enedioate (R04379, EC 5.3.3.10). Catalysed by 5-carboxymethyl-2-hydroxymuconate isomerase: ACIAD2013.
- 4-Methylcatechol => 3-Methyl-cis,cis-hexadienedioate. 4-Methylcatechol + Oxygen <=> 3-Methyl-cis,cis-hexadienedioate (R05299, EC 1.13.11.1). Catalysed by catechol 1,2-dioxygenase: catA.
- 3-Methyl-cis,cis-hexadienedioate <=> 3-Methylmuconolactone (R09229, EC 5.5.1.1). Catalysed by muconate cycloisomerase: catB.
- Toluate => cis-1,2-Dihydroxy-4-methylcyclohexa-3,5-diene-1-carboxylate. Toluate + Oxygen + NADPH + H+ <=> cis-1,2-Dihydroxy-4-methylcyclohexa-3,5-diene-1-carboxylate + NADP+ (R05291, EC 1.14.12.-). Catalysed by benzoate/toluate 1,2-dioxygenase subunit alpha: benA; benzoate/toluate 1,2-dioxygenase subunit beta: benB; benzoate/toluate 1,2-dioxygenase reductase component: benC.
- cis-1,2-Dihydroxy-4-methylcyclohexa-3,5-diene-1-carboxylate => 4-Methylcatechol. cis-1,2-Dihydroxy-4-methylcyclohexa-3,5-diene-1-carboxylate + NADP+ <=> 4-Methylcatechol + CO2 + NADPH + H+ (R05293, EC 1.3.1.67). Catalysed by dihydroxycyclohexadiene carboxylate dehydrogenase: benD.
- 3,4-Dihydroxybenzoate => 3-Carboxy-cis,cis-muconate. 3,4-Dihydroxybenzoate + Oxygen <=> 3-Carboxy-cis,cis-muconate (R01631, EC 1.13.11.3). Catalysed by protocatechuate 3,4-dioxygenase, alpha subunit: pcaG (ACIAD1712); protocatechuate 3,4-dioxygenase, beta subunit: pcaH (ACIAD1711).
- 3-Carboxy-cis,cis-muconate => 2-Carboxy-2,5-dihydro-5-oxofuran-2-acetate. 2-Carboxy-2,5-dihydro-5-oxofuran-2-acetate <=> 3-Carboxy-cis,cis-muconate (R03307, EC 5.5.1.2). Catalysed by 3-carboxy-cis,cis-muconate cycloisomerase: pcaB (ACIAD1707).
- 2-Carboxy-2,5-dihydro-5-oxofuran-2-acetate => 2-Oxo-2,3-dihydrofuran-5-acetate. 2-Carboxy-2,5-dihydro-5-oxofuran-2-acetate <=> 2-Oxo-2,3-dihydrofuran-5-acetate + CO2 (R03470, EC 4.1.1.44). Catalysed by 4-carboxymuconolactone decarboxylase: pcaC (ACIAD1710), ACIAD2278, ACIAD2538.
- 4-Hydroxybenzoate => 3,4-Dihydroxybenzoate. 4-Hydroxybenzoate + Oxygen + NADPH + H+ <=> 3,4-Dihydroxybenzoate + NADP+ + H2O (R01298, EC 1.14.13.2). Catalysed by p-hydroxybenzoate 3-monooxygenase: pobA (ACIAD1719).
- Benzoate => (1R,6S)-1,6-Dihydroxycyclohexa-2,4-diene-1-carboxylate. Benzoate + NADPH + H+ + Oxygen <=> (1R,6S)-1,6-Dihydroxycyclohexa-2,4-diene-1-carboxylate + NADP+ (R05622, EC 1.14.12.10). Catalysed by benzoate/toluate 1,2-dioxygenase subunit alpha: benA; benzoate/toluate 1,2-dioxygenase subunit beta: benB; benzoate/toluate 1,2-dioxygenase reductase component: benC.
- 3-Hydroxybenzaldehyde => 3-Hydroxybenzoate. 3-Hydroxybenzaldehyde + NAD+ + H2O <=> 3-Hydroxybenzoate + NADH + H+ (R07667, EC 1.2.1.28). Catalysed by benzaldehyde dehydrogenase (NAD): areC.
- Salicylate => Catechol. Salicylate + Oxygen + NADH + H+ <=> Catechol + CO2 + NAD+ + H2O (R00818, EC 1.14.13.1). Catalysed by salicylate hydroxylase: salA (ACIAD1424).
- epsilon-Caprolactone => 6-Hydroxyhexanoic acid. epsilon-Caprolactone + H2O <=> 6-Hydroxyhexanoic acid (R03751, EC 3.1.1.17). Catalysed by gluconolactonase: ACIAD2819.
- 1-Hydroxy-2-naphthoate => Naphthalene-1,2-diol. 1-Hydroxy-2-naphthoate + NADH + H+ + Oxygen <=> Naphthalene-1,2-diol + CO2 + NAD+ + H2O (R05632, EC 1.14.13.1). Catalysed by salicylate hydroxylase: salA.
- Phenylpropanoate => cis-3-(Carboxy-ethyl)-3,5-cyclo-hexadiene-1,2-diol. Phenylpropanoate + Oxygen + NADH + H+ <=> cis-3-(Carboxy-ethyl)-3,5-cyclo-hexadiene-1,2-diol + NAD+ (R06782, EC 1.14.12.19). Catalysed by 3-phenylpropionate/trans-cinnamate dioxygenase ferredoxin reductase component: ACIAD1580.
- 3-Methylsalicylate => 2,3-Dihydroxytoluene. 3-Methylsalicylate + Oxygen + NADH + H+ <=> 2,3-Dihydroxytoluene + NAD+ + CO2 + H2O (R06915, EC 1.14.13.1). Catalysed by salicylate hydroxylase: salA.
- 1-Hydroxymethylnaphthalene => 1-Naphthaldehyde. 1-Hydroxymethylnaphthalene + NAD+ <=> 1-Naphthaldehyde + NADH + H+ (R06917, EC 1.1.1.1). Catalysed by S-(hydroxymethyl)glutathione dehydrogenase / alcohol dehydrogenase: frmA (ACIAD1879); alcohol dehydrogenase, propanol-preferring: adhA (ACIAD3339); alcohol dehydrogenase: ACIAD2015.
- (2-Naphthyl)methanol => 2-Naphthaldehyde. (2-Naphthyl)methanol + NAD+ <=> 2-Naphthaldehyde + NADH + H+ (R06927, EC 1.1.1.1). Catalysed by S-(hydroxymethyl)glutathione dehydrogenase / alcohol dehydrogenase: frmA; alcohol dehydrogenase, propanol-preferring: adhA; alcohol dehydrogenase: ACIAD2015.
- 2-Fluorobenzoate => 6-Fluorocyclohexadiene-cis,cis-1,2-diol-1-carboxylate. 2-Fluorobenzoate + NADH + H+ + Oxygen <=> 6-Fluorocyclohexadiene-cis,cis-1,2-diol-1-carboxylate + NAD+ (R08101, EC 1.14.12.10). Catalysed by benzoate/toluate 1,2-dioxygenase subunit alpha: benA; benzoate/toluate 1,2-dioxygenase subunit beta: benB; benzoate/toluate 1,2-dioxygenase reductase component: benC.
- 3-Fluorobenzoate => 5-Fluorocyclohexadiene-cis,cis-1,2-diol-1-carboxylate. 3-Fluorobenzoate + NADH + H+ + Oxygen <=> 5-Fluorocyclohexadiene-cis,cis-1,2-diol-1-carboxylate + NAD+ (R08109, EC 1.14.12.10). Catalysed by benzoate/toluate 1,2-dioxygenase subunit alpha: benA; benzoate/toluate 1,2-dioxygenase subunit beta: benB; benzoate/toluate 1,2-dioxygenase reductase component: benC.
- 5-Fluorocyclohexadiene-cis,cis-1,2-diol-1-carboxylate => 4-Fluorocatechol. 5-Fluorocyclohexadiene-cis,cis-1,2-diol-1-carboxylate + NAD+ <=> 4-Fluorocatechol + NADH + CO2 + H+ (R08112, EC 1.3.1.25). Catalysed by dihydroxycyclohexadiene carboxylate dehydrogenase: benD.
- 4-Fluorobenzoate => 4-Fluorocyclohexadiene-cis,cis-1,2-diol-1-carboxylate. 4-Fluorobenzoate + NADH + H+ + Oxygen <=> 4-Fluorocyclohexadiene-cis,cis-1,2-diol-1-carboxylate + NAD+ (R08110, EC 1.14.12.10). Catalysed by benzoate/toluate 1,2-dioxygenase subunit alpha: benA; benzoate/toluate 1,2-dioxygenase subunit beta: benB; benzoate/toluate 1,2-dioxygenase reductase component: benC.
- 4-Fluorocyclohexadiene-cis,cis-1,2-diol-1-carboxylate => 4-Fluorocatechol. 4-Fluorocyclohexadiene-cis,cis-1,2-diol-1-carboxylate + NAD+ <=> 4-Fluorocatechol + NADH + CO2 + H+ (R08113, EC 1.3.1.25). Catalysed by dihydroxycyclohexadiene carboxylate dehydrogenase: benD.

[Modules complete in this genome]
- Benzoate degradation, benzoate => catechol / methylbenzoate => methylcatechol (M00551)
- Catechol ortho-cleavage, catechol => 3-oxoadipate (M00568)
